. (ModelSEED/MicrobiomeNotebooks), a genome-scale metabolic model of Acidaminococcus intestini: subsystems with one or two reactions
The model file names no subsystems; reactions are grouped by the subsystem or pathway that their identifiers have in BiGG, VMH, KEGG or MetaCyc, so a group may be only a fragment of its pathway.

- NADPH + H+ + Acetoacetyl-CoA -> NADP + (S)-3-Hydroxybutyryl-CoA in the cytosol. (S)-3-Hydroxybutanoyl-CoA:NADP+ oxidoreductase (EC 1.1.1.157), encoded by FCJLID_03555 or FCJLID_05185.
- H+ + 4-Carboxymuconolactone -> CO2 + 3-oxoadipate-enol-lactone in the cytosol. 4-Carboxymuconolactone carboxy-lyase (EC 4.1.1.44), encoded by FCJLID_08005 or FCJLID_10860.
Subsystem: Benzoate degradation

- S-Ribosylhomocysteine -> Homocysteine + 4-5-dihydroxy-2-3-pentanedione in the cytosol. S-ribosylhomocysteine lyase (EC 4.4.1.21), encoded by FCJLID_09005.
Subsystem: S-adenosyl-L-methionine cycle I

- UTP + Glucose-1-phosphate -> PPi + UDP-glucose in the cytosol. UTP:alpha-D-glucose-1-phosphate uridylyltransferase (EC 2.7.7.9), encoded by FCJLID_02310 or FCJLID_06605.
- H2O + 2 NAD + UDP-glucose <-> 2 NADH + 3 H+ + UDPglucuronate in the cytosol. UDP-glucose:NAD+ 6-oxidoreductase (EC 1.1.1.22), encoded by FCJLID_02315.
Subsystem: Pentose and glucuronate interconversions

- D-Arabinose5-phosphate <-> D-Ribulose5-phosphate in the cytosol. D-arabinose-5-phosphate aldose-ketose-isomerase (EC 5.3.1.13), encoded by FCJLID_03140.
Subsystem: superpathway of (Kdo)2-lipid A biosynthesis

- H2O + PPi -> 2 Phosphate + H+ in the cytosol. diphosphate phosphohydrolase (EC 3.6.1.1), encoded by FCJLID_09055.
Subsystem: (aminomethyl)phosphonate degradation

- 3 H+ + kdo2-lipid a + ADP-L-glycero-D-manno-heptose <-> ADP + heptosyl-kdo2-lipidA in the cytosol. heptosyltransferase I (LPS core synthesis) (EC 2.4.-.-), encoded by FCJLID_07305.
- ADP-L-glycero-D-manno-heptose + heptosyl-kdo2-lipidA <-> ADP + heptosyl-heptosyl-kdo2-lipidA in the cytosol. heptosyltransferase II (LPS core synthesis) (EC 2.-.-.-), encoded by FCJLID_01590 or FCJLID_07300 or FCJLID_07300.
Subsystem: Lipid A-core biosynthesis (E. coli K-12)

- UDP-N-acetyl-D-mannosamine + Undecaprenyl diphospho N-acetyl-glucosamine <-> UDP + N-Acetyl-beta-D-mannosaminyl-1,4-N-acetyl-D- glucosaminyldiphosphoundecaprenol in the cytosol. UDP-N-acetyl-D-mannosamine:N-acetyl-beta-D-glucosaminyldiphosphoundecaprenol beta-1,4-N-acetylmannosaminyltransferase (EC 2.4.1.187), encoded by FCJLID_05750.
Subsystem: poly(ribitol phosphate) wall teichoic acid biosynthesis I (B. subtilis)

- L-Glutamate + L-3-Cyanoalanine <-> H2O + gamma-Glutamyl-beta-cyanoalanine in the cytosol. (5-Glutamyl)-peptide:amino-acid 5-glutamyltransferase (EC 2.3.2.2), encoded by FCJLID_00640 or FCJLID_04665.
Subsystem: Cyanoamino acid metabolism

- Pyruvate + L-Aspartate4-semialdehyde -> 2 H2O + H+ + Dihydrodipicolinate in the cytosol. L-Aspartate-4-semialdehyde hydro-lyase (adding pyruvate and cyclizing) (EC 4.2.1.52), encoded by FCJLID_05890.
Subsystem: L-lysine biosynthesis I

- Sedoheptulose 1,7-bisphosphate <-> Glycerone-phosphate + D-Erythrose4-phosphate in the cytosol. Sedoheptulose 1,7-bisphosphate D-glyceraldehyde-3-phosphate-lyase (EC 4.1.2.-, 4.1.2.13), encoded by FCJLID_05930.
- D-fructose-6-phosphate + Glyceraldehyde3-phosphate <-> D-Xylulose5-phosphate + D-Erythrose4-phosphate in the cytosol. D-Fructose 6-phosphate:D-glyceraldehyde-3-phosphate glycolaldehyde transferase (EC 2.2.1.1), encoded by FCJLID_01860.
Subsystem: Carbon fixation in photosynthetic organisms

- H2O + GTP -> Formate + H+ + 7,8-Dihydroneopterin 3'-triphosphate in the cytosol. GTP 7,8-8,9-dihydrolase (EC 3.5.4.16), encoded by FCJLID_04820.
Subsystem: superpathway of chorismate metabolism

- 2-Oxoglutarate + L-Tyrosine <-> L-Glutamate + p-hydroxyphenylpyruvate in the cytosol. L-Tyrosine:2-oxoglutarate aminotransferase (EC 2.6.1.1, 2.6.1.5, 2.6.1.57), encoded by FCJLID_00135 or FCJLID_01975 or FCJLID_01985 or FCJLID_05160 or FCJLID_05555 or FCJLID_01975 or FCJLID_05555 or FCJLID_06585 or FCJLID_07075.
Subsystem: Ubiquinone and other terpenoid-quinone biosynthesis

- Isopentenyldiphosphate + Farnesyldiphosphate -> PPi + H+ + trans,trans,cis-Geranylgeranyl diphosphate in the cytosol. Farnesyl diphosphate:Isopentenyl diphosphate farnesyl cistransferase (EC 2.5.1.-), encoded by FCJLID_04110.
Subsystem: rubber biosynthesis

- Phosphoenolpyruvate + Glycerone <-> Pyruvate + Glycerone-phosphate in the cytosol. Phosphoenolpyruvate:glycerone phosphotransferase (EC 2.7.1.121), encoded by FCJLID_06830.
Subsystem: glycerol degradation V

- 3-Hydroxy-3-(4-methylpent-3-en-1-yl)glutaryl-CoA <-> Acetate + 7-Methyl-3-oxo-6-octenoyl-CoA in the cytosol. 3-hydroxy-3-(4-methylpent-3-en-1-yl)glutaryl-CoA acetate-lyase (7-methyl-3-oxooct-6-enoyl-CoA-forming) (EC 4.1.3.26, 4.1.3.4), encoded by FCJLID_01405.
Subsystem: Geraniol degradation

- H+ + Fumarate + Acetoacetate <-> H2O + Fumarylacetoacetate in the cytosol. 4-fumarylacetoacetate fumarylhydrolase (EC 3.7.1.2), encoded by FCJLID_02415.
- H+ + L-Tyrosine -> Tyramine + CO2 in the cytosol. L-tyrosine carboxy-lyase (tyramine-forming) (EC 4.1.1.25, 4.1.1.28), no gene assigned.
Subsystem: Tyrosine metabolism

- L-Alanine <-> D-Alanine in the cytosol. alanine racemase (EC 5.1.1.1), encoded by FCJLID_08310.
- ATP + 2 D-Alanine -> ADP + Phosphate + H+ + Ala-Ala in the cytosol. D-AlanineD-Alanine ligase (ADP-forming) (EC 6.3.2.4), encoded by FCJLID_04490.
Subsystem: D-Alanine metabolism

- D-Lactate + Ubiquinone-8 -> Pyruvate + Ubiquinol-8 in the cytosol. D-lactate dehydrogenase (EC 1.1.-.-, 1.1.2.4, 1.1.5.-), encoded by FCJLID_05525.
Subsystem: superpathway of methylglyoxal degradation

- NADH + H+ + Ubiquinone-8 -> NAD + Ubiquinol-8 in the cytosol. dihydronicotinamide adenine dinucleotide-coenzyme Q reductase (EC 1.6.5.2, 1.6.5.3, 1.6.5.9), encoded by FCJLID_05175.
Subsystem: aerobic respiration I (cytochrome c)

- H2O + Ala-Ala <-> 2 D-Alanine in the cytosol. D-Ala-D-Ala dipeptidase (EC 3.4.13.22, 3.4.17.14), encoded by FCJLID_05085.
Subsystem: vancomycin resistance I

- Isopentenyldiphosphate + Geranylgeranyl diphosphate -> PPi + H+ + pendp in the cytosol. geranylgeranyl-diphosphate:isopentenyl-diphosphate transtransferase (EC 2.5.1.81), encoded by FCJLID_00510.
Subsystem: ophiobolin F biosynthesis

- 3-phosphoadenylylsulfate + trdrd -> Adenosine 3-5-bisphosphate + H+ + Sulfite + trdox in the cytosol. adenosine 3',5'-bisphosphate,sulfite:oxidized-thioredoxin oxidoreductase (3'-phosphoadenosine-5'-phosphosulfate -forming) (EC 1.8.4.8), encoded by FCJLID_06725.
- H2O + Homocysteine -> NH3 + H+ + 2-Oxobutyrate + H2S in the cytosol. L-homocysteine hydrogen-sulfide-lyase (deaminating; 2-oxobutanoate-forming) (EC 4.4.1.2), no gene assigned.
Subsystem: Sulfur metabolism

- UDP-N-acetylglucosamine + Undecaprenylphosphate <-> UMP + Undecaprenyl diphospho N-acetyl-glucosamine in the cytosol. UDP-N-acetyl-D-glucosamine:undecaprenyl-phosphate N-acetyl-D-glucosamine phosphotransferase (EC 2.7.8.33), encoded by FCJLID_08225.
Subsystem: enterobacterial common antigen biosynthesis

- Homocysteine + S-Methyl-L-methionine <-> 2 L-Methionine + H+ in the cytosol. S-methylmethionine homocysteine transmethylase (EC 2.1.1.10), encoded by FCJLID_05030.
Subsystem: L-methionine salvage from L-homocysteine

- NADH + H+ + (2E)-Hexenoyl-CoA -> NAD + Hexanoyl-CoA in the cytosol. trans-2-hexenoyl-CoA  reductase (NAD+) (EC 1.3.1.44), encoded by FCJLID_02270 or FCJLID_03550.
Subsystem: pyruvate fermentation to hexanol (engineered)

- ATP + CoA + ocdca -> PPi + AMP + H+ + strcoa in the cytosol. acyl-coenzyme A ligase (EC 6.2.1.3), encoded by FCJLID_00595 or FCJLID_02125.
- ATP + CoA + Myristic acid -> PPi + AMP + H+ + Myristoyl-CoA in the cytosol. acyl-coenzyme A ligase (EC 6.2.1.3), encoded by FCJLID_00595 or FCJLID_02125.
Subsystem: long-chain fatty acid activation

- HMG-CoA <-> Acetyl-CoA + Acetoacetate in the cytosol. (S)-3-hydroxy-3-methylglutaryl-CoA acetoacetate-lyase (acetyl-CoA-forming) (EC 4.1.3.4), encoded by FCJLID_01405.
Subsystem: Synthesis and degradation of ketone bodies

- NAD + Glycerol <-> NADH + H+ + D-Glyceraldehyde in the cytosol. Glycerol:NAD+ oxidoreductase (EC 1.1.1.-, 1.1.1.1, 1.1.1.21), encoded by FCJLID_01470.
- H2O + NAD + D-Glyceraldehyde -> NADH + 2 H+ + Glycerate in the cytosol. D-Glyceraldehyde:NAD+ oxidoreductase (EC 1.2.1.3), encoded by FCJLID_01470 or FCJLID_03570 or FCJLID_10540.
Subsystem: Glycerolipid metabolism

- H2O + 4-Nitrophenyl phosphate -> Phosphate + PNP in the cytosol. 4-Nitrophenyl phosphate phosphohydrolase (EC 3.1.3.1, 3.1.3.2, 3.1.3.41), encoded by FCJLID_07115.
Subsystem: Aminobenzoate degradation

- S-Dihydroorotate + Ubiquinone-8 -> Orotate + Ubiquinol-8 in the cytosol. (S)-dihydroorotate:quinone oxidoreductase (EC 1.3.3.1, 1.3.5.2), encoded by FCJLID_06415.
Subsystem: superpathway of histidine, purine, and pyrimidine biosynthesis

- ATP + Decanoate + ACP -> PPi + AMP + H+ + Decanoyl-ACP in the cytosol. acyl-[acyl-carrier-protein] synthetase  (n-C10:0) (EC 6.2.1.20), encoded by FCJLID_04050.
Subsystem: 9-decynoate biosynthesis

- L-alanine-D-glutamate <-> L-alanine-L-glutamate in the cytosol. L-alanyl-gamma-glutamate epimerase (EC 5.1.1.-, 5.1.1.20), encoded by FCJLID_02240.
Subsystem: muropeptide degradation

- ATP + Sedoheptulose7-phosphate -> ADP + H+ + Sedoheptulose 1,7-bisphosphate in the cytosol. ATP:Sedoheptulose 7-phosphate 1-phosphotransferase (EC 2.7.1.11), encoded by FCJLID_09840.
Subsystem: sedoheptulose bisphosphate bypass

- Glyceraldehyde3-phosphate -> Phosphate + enolaldehyde in the cytosol. RXN-8075, encoded by FCJLID_04710.
Subsystem: lactate biosynthesis (archaea)

- 1-deoxy-D-xylulose5-phosphate + Iminoglycine + C-terminal Gly-NH-CH(2)-C(O)SH residue -> 2 H2O + H+ + (2R,5Z)-4-methyl-5-[2-(phosphonatooxy)ethylidene]-2,5-dihydro-1,3-thiazole-2-carboxylate + C-terminal Gly-Gly residue in the cytosol. thiazole synthase (EC 2.8.1.10), encoded by FCJLID_09230.
- ATP + C-terminal Gly-Gly residue -> PPi + Adenylated-ThiS-Proteins in the cytosol. ATP:[ThiS] adenylyltransferase (EC 2.7.7.73, 2.7.7.M15), encoded by FCJLID_09225.
Subsystem: thiazole biosynthesis II (aerobic bacteria)

- NAD + CoA + Pyruvate -> NADH + CO2 + Acetyl-CoA in the cytosol. pyruvate:NAD+ 2-oxidoreductase (CoA-acetylating) (EC 1.2.1.-, 1.2.1.M10, 1.2.4.1), encoded by FCJLID_09600.
Subsystem: pyruvate fermentation to acetate and lactate I

- H2O + H+ + 5-Methylthioadenosine <-> NH3 + 5'-Deoxy-5'-methylthioinosine in the cytosol. S-methyl-5'-thioadenosine amidohydrolase (EC 3.5.4.31), encoded by FCJLID_05795 or FCJLID_05795.
- HYXN + methylthioribose-1-phosphate -> Phosphate + 5'-Deoxy-5'-methylthioinosine in the cytosol. S-methyl-5'-thioinosine:phosphate S-methyl-5-thio-alpha-D-ribosyl-transferase (EC 2.4.2.44), encoded by FCJLID_05790.
Subsystem: S-methyl-5'-thioadenosine degradation III

- NADP + (2R)-2,3-dihydroxy-3-methylbutanoate <-> NADPH + H+ + (2S)-2-hydroxy-2-methyl-3-oxobutanoate in the cytosol. (R)-2,3-Dihydroxy-3-methylbutanoate:NADP+ oxidoreductase (isomerizing) (EC 1.1.1.86), encoded by FCJLID_00105 or FCJLID_00105.
Subsystem: superpathway of branched chain amino acid biosynthesis

- ADP [cytosol] + Phosphate [cytosol] + 4 H+ [extracellular] <-> H2O [cytosol] + ATP [cytosol] + 3 H+ [cytosol]. F(1)-ATPase (EC 3.6.3.14, 7.1.2.2), encoded by FCJLID_00455 or FCJLID_00445 or FCJLID_00440 or FCJLID_00450 or FCJLID_00465 or FCJLID_00460 or FCJLID_00470 or FCJLID_00475.
Subsystem: ATP biosynthesis

- 2 H+ + 4-Amino-2-methyl-5-diphosphomethylpyrimidine + (2R,5Z)-4-methyl-5-[2-(phosphonatooxy)ethylidene]-2,5-dihydro-1,3-thiazole-2-carboxylate -> CO2 + PPi + Thiamine phosphate in the cytosol. thiamin phosphate synthase (EC 2.5.1.3), encoded by FCJLID_01875 or FCJLID_09240.
Subsystem: thiamine diphosphate biosynthesis I (E. coli)

- L-Lysine + 8-Amino-7-oxononanoate <-> 7-8-Diaminononanoate + Allysine in the cytosol. L-lysine:8-amino-7-oxononanoate aminotransferase (EC 2.6.1.105), encoded by FCJLID_00290.
Subsystem: biotin biosynthesis II

- NADPH + S-Adenosyl-L-methionine + L-Tyrosine -> NADP + L-Methionine + p-Cresol + 5'-Deoxyadenosine + Iminoglycine in the cytosol. [c0] (EC 4.1.99.19), encoded by FCJLID_09235.
Subsystem: thiazole biosynthesis I (facultative anaerobic bacteria)

- H2O + 1-Hydroxy-2-methyl-2-butenyl 4-diphosphate + Oxidized-flavodoxins <-> 2 H+ + 2-C-methyl-D-erythritol2-4-cyclodiphosphate + Reduced-flavodoxins in the cytosol. [c0] (EC 1.17.7.3), encoded by FCJLID_04130.
Subsystem: methylerythritol phosphate pathway I

- H2O + NAD + Glyceraldehyde3-phosphate -> NADH + 2 H+ + 3-Phosphoglycerate in the cytosol. RXN-3443 (EC 1.2.1.3), encoded by FCJLID_01470 or FCJLID_03570 or FCJLID_10540.
Subsystem: Entner-Doudoroff pathway III (semi-phosphorylative)

- NADP + Red-Thioredoxin <-> NADPH + H+ + Ox-Thioredoxin in the cytosol. NADPH-thioredoxin reductase (EC 1.8.1.9), encoded by FCJLID_01480 or FCJLID_09315 or FCJLID_10585.
Subsystem: thioredoxin pathway

- L-Cysteine + Sulfur-Carrier-Proteins-ThiI -> L-Alanine + C15812 in the cytosol. cysteine:[ThiI sulfur-carrier protein]-L-cysteine sulfurtransferase desulfurase, encoded by (FCJLID_00325 or FCJLID_01815) and FCJLID_01815.
Subsystem: thiazole component of thiamine diphosphate biosynthesis I

- 4-(beta-D-ribofuranosyl)-N-succinylaminobenzene 5'-phosphate <-> Fumarate + (1S)-1-(4-aminophenyl)-1,4-anhydro-5-O-phosphonato-D-ribitol in the cytosol. [c0] (EC 4.3.2.-), encoded by FCJLID_10775.
Subsystem: tetrahydromethanopterin biosynthesis

- 2-Oxo-6-aminocaproate -> H2O + H+ + delta1-Piperideine-2-carboxylate in the cytosol. 6-Amino-2-oxohexanoate cyclation, no gene assigned.
Subsystem: Lysine degradation

- 2-Amino-3-carboxymuconate semialdehyde -> H2O + Quinolinate in the cytosol. rxn02989, no gene assigned.
Subsystem: Tryptophan metabolism

- H+ + L-2-Amino-acetoacetate -> CO2 + Aminoacetone in the cytosol. L-2-amino-3-oxobutanoate decarboxylation (spontaneous), no gene assigned.
Subsystem: aminopropanol phosphate biosynthesis II

- H2O2 + 2-Oxo-6-aminocaproate -> H2O + CO2 + 5-Aminopentanoate in the cytosol. RXN-8243, no gene assigned.
Subsystem: L-lysine degradation VII

- Sulfoacetaldehyde + L-Cysteine -> 2-(sulfomethyl)thiazolidine-4-carboxylic acid + H2O in the cytosol. sulfomethyl thiazolidine synthase, no gene assigned.
- sulfoethylcysteine + H2O -> NH3 + Pyruvate + CoM in the cytosol. coenzyme M synthase, no gene assigned.
Subsystem: coenzyme M biosynthesis I

- Inositol 3-phosphate + 5'-O-[({[(2S)-2,3-bis{[(3R,7R,11R)-3,7,11,15-tetramethylhexadecyl]oxy}propoxy]phosphinato}oxy)phosphinato]cytidine -> CMP + H+ + (2S)-2,3-bis{[(3R,7R,11R)-3,7,11,15-tetramethylhexadecyl]oxy}propyl (1S,2R,3S,4S,5R,6R)-2,3,4,6-tetrahydroxy-5-(phosphonatooxy)cyclohexyl phosphate in the cytosol. rxn44994_c0 (EC 2.7.8.39), no gene assigned.
- H2O + (2S)-2,3-bis{[(3R,7R,11R)-3,7,11,15-tetramethylhexadecyl]oxy}propyl (1S,2R,3S,4S,5R,6R)-2,3,4,6-tetrahydroxy-5-(phosphonatooxy)cyclohexyl phosphate -> Phosphate + 2,3-O-diphytanyl-sn-glycero-1-phospho-myo-inositol in the cytosol. rxn47256_c0, no gene assigned.
Subsystem: archaetidylinositol biosynthesis